AGORA2 Streptococcus pneumoniae 7286 06: Purine catabolism
Organism: Streptococcus pneumoniae 7286 06
7 reactions and 6 genes.

1. 5aizc decarboxylase, EC 4.1.1.21
   5-amino-1-(5-phospho-D-ribosyl)imidazole-4-carboxylate + H+ → 5-amino-1-(5-phospho-D-ribosyl)imidazole + CO2  (cytosol)
   Genes: (SPAR128_RS03460 and SPAR128_RS03455) or SPAR128_RS03460 or SPAR128_RS03455
   MetaNetX MNXR81638

2. Purine-Nucleoside Phosphorylase (Deoxyadenosine), EC 2.4.2.1
   2-deoxyadenosine + phosphate ⇌ 2-Deoxy-D-ribose 1-phosphate + Adenine  (cytosol)
   Genes: SPAR128_RS08315 or SPAR128_RS08295
   Rhea 27745; KEGG R02557; MetaNetX MNXR103344

3. Purine-Nucleoside Phosphorylase (Deoxyguanosine), EC 2.4.2.1, 2.4.2.4
   Deoxyguanosine + phosphate ⇌ 2-Deoxy-D-ribose 1-phosphate + Guanine  (cytosol)
   Genes: SPAR128_RS08315 or SPAR128_RS08295
   Rhea 27741; KEGG R01969; MetaNetX MNXR103346

4. Purine-Nucleoside Phosphorylase (Deoxyinosine), EC 2.4.2.1, 2.4.2.4
   Deoxyinosine + phosphate ⇌ 2-Deoxy-D-ribose 1-phosphate + Hypoxanthine  (cytosol)
   Genes: SPAR128_RS08315 or SPAR128_RS08295
   Rhea 27753; KEGG R02748; MetaNetX MNXR103348

5. Purine-Nucleoside Phosphorylase (Inosine), EC 2.4.2.1, 2.4.2.15
   Inosine + phosphate ⇌ Hypoxanthine + alpha-D-Ribose 1-phosphate  (cytosol)
   Genes: SPAR128_RS08315 or SPAR128_RS08295
   Rhea 27649; KEGG R01863; MetaNetX MNXR103347

6. Purine-Nucleoside Phosphorylase (Guanosine), EC 2.4.2.1, 2.4.2.15
   Guanosine + phosphate ⇌ Guanine + alpha-D-Ribose 1-phosphate  (cytosol)
   Genes: SPAR128_RS08315 or SPAR128_RS08295
   Rhea 13236; KEGG R02147; MetaNetX MNXR103345

7. xanthine phosphoribosyltransferase, EC 2.4.2.22, 2.4.2.8
   5-Phospho-alpha-D-ribose 1-diphosphate + Xanthine → Diphosphate + Xanthosine 5-phosphate  (cytosol)
   Genes: SPAR128_RS03205 or SPAR128_RS11310
   KEGG R02142; MetaNetX MNXR105243

Genes: SPAR128_RS03460, SPAR128_RS03455, SPAR128_RS08315, SPAR128_RS08295, SPAR128_RS03205, SPAR128_RS11310